Cardiolipin Biosynthesis CL(i-13:0/i-12:0/i-18:0/i-14:0) (SMP0057107, PW058028)

Organism: Homo sapiens
Category: Disease

Description:
Cardiolipin (CL) is an important component of the inner mitochondrial membrane where it constitutes about 20% of the total lipid composition. It is essential for the optimal function of numerous enzymes that are involved in mitochondrial energy metabolism. (Wikipedia) Cardiolipin biosynthesis occurs mainly in the mitochondria, but there also exists an alternative synthesis route for CDP-diacylglycerol that takes place in the endoplasmic reticulum. This second route may supplement this pathway. All membrane-localized enzymes are coloured dark green in the image. First, dihydroxyacetone phosphate (or glycerone phosphate) from glycolysis is used by the cytosolic enzyme glycerol-3-phosphate dehydrogenase [NAD(+)] to synthesize sn-glycerol 3-phosphate. Second, the mitochondrial outer membrane enzyme glycerol-3-phosphate acyltransferase esterifies an acyl-group to the sn-1 position of sn-glycerol 3-phosphate to form 1-acyl-sn-glycerol 3-phosphate (lysophosphatidic acid or LPA). Third, the enzyme 1-acyl-sn-glycerol-3-phosphate acyltransferase converts LPA into phosphatidic acid (PA or 1,2-diacyl-sn-glycerol 3-phosphate) by esterifying an acyl-group to the sn-2 position of the glycerol backbone. PA is then transferred to the inner mitochondrial membrane to continue cardiolipin synthesis. Fourth, magnesium-dependent phosphatidate cytidylyltransferase catalyzes the conversion of PA into CDP-diacylglycerol. Fifth, CDP-diacylglycerol--glycerol-3-phosphate 3-phosphatidyltransferase synthesizes phosphatidylglycerophosphate (PGP). Sixth, phosphatidylglycerophosphatase and protein-tyrosine phosphatase dephosphorylates PGP to form phosphatidylglycerol (PG). Last, cardiolipin synthase catalyzes the synthesis of cardiolipin by transferring a phosphatidyl group from a second CDP-diacylglycerol to PG. It requires a divalent metal cation cofactor. Newly synthesized cardiolipins undergo remodeling, a process carried out by the enzyme tafazzin. A mutated tafazzin gene disrupts this post-synthetic remodeling and causes Barth syndrome (BTHS), an X-linked human disease (PMID: 16973164). BTHS patients seem to lack acyl specificity and consequently, many potential cardiolipin species can exist (PMID: 16226238).

Steps:
1. NADH + Dihydroxyacetone phosphate + Hydrogen Ion => NAD + Glycerol 3-phosphate; enzyme: Glycerol-3-phosphate dehydrogenase [NAD(+)], cytoplasmic (GPD1)
2. Isotridecanoyl-CoA + Glycerol 3-phosphate => Coenzyme A + LPA(i-13:0/0:0); enzyme: Glycerol-3-phosphate acyltransferase 1, mitochondrial (GPAM)
3. LPA(i-13:0/0:0) + Isododecanoyl-CoA => Coenzyme A + PA(i-13:0/i-12:0); enzyme: 1-acyl-sn-glycerol-3-phosphate acyltransferase epsilon (AGPAT5)
4. Cytidine triphosphate + PA(i-13:0/i-12:0) => CDP-DG(i-13:0/i-12:0) + Pyrophosphate; enzyme: Phosphatidate cytidylyltransferase 2 (CDS2); EC 2.7.7.41
5. CDP-DG(i-13:0/i-12:0) + Glycerol 3-phosphate => Cytidine monophosphate + PGP(i-13:0/i-12:0); enzyme: CDP-diacylglycerol--glycerol-3-phosphate 3-phosphatidyltransferase, mitochondrial (PGS1); EC 2.7.8.5
6. Water + PGP(i-13:0/i-12:0) => PG(i-13:0/i-12:0) + Phosphate; enzyme: Phosphatidylglycerophosphatase and protein-tyrosine phosphatase 1 (PTPMT1)
7. CDP-DG(i-18:0/i-14:0) + PG(i-13:0/i-12:0) => Cytidine monophosphate + CL(i-13:0/i-12:0/i-18:0/i-14:0); enzyme: Cardiolipin synthase (CRLS1)

Linked pathways:
Glycolysis via Dihydroxyacetone phosphate

Proteins:
Phosphatidate cytidylyltransferase 2 (CDS2, O95674); Cardiolipin synthase (CRLS1, Q9UJA2); CDP-diacylglycerol--glycerol-3-phosphate 3-phosphatidyltransferase, mitochondrial (PGS1, Q32NB8); Glycerol-3-phosphate acyltransferase 1, mitochondrial (GPAM, Q9HCL2); Glycerol-3-phosphate dehydrogenase [NAD(+)], cytoplasmic (GPD1, P21695); Phosphatidylglycerophosphatase and protein-tyrosine phosphatase 1 (PTPMT1, Q8WUK0); 1-acyl-sn-glycerol-3-phosphate acyltransferase epsilon (AGPAT5, Q9NUQ2)

Metabolites:
CDP-DG(i-13:0/i-12:0); CDP-DG(i-18:0/i-14:0); CL(i-13:0/i-12:0/i-18:0/i-14:0); Coenzyme A; Cytidine monophosphate; Cytidine triphosphate; Dihydroxyacetone phosphate; Glycerol 3-phosphate; Hydrogen Ion; Isododecanoyl-CoA; Isotridecanoyl-CoA; LPA(i-13:0/0:0); NAD; NADH; PA(i-13:0/i-12:0); PG(i-13:0/i-12:0); PGP(i-13:0/i-12:0); Phosphate; Pyrophosphate; Water

References:
PMID 16678169, PMID 21173190, PMID 22409430, PMID 18238778, PMID 16460752, PMID 24549054, PMID 7772607, PMID 14702039, PMID 17974005